One subsystem of 964.22 (emmamglass/ProbioticsAndWomensHealth), a genome-scale metabolic model of Herbaspirillum seropedicae: 21 reactions and 35 genes.
The model file names no subsystems; reactions are grouped by the subsystem or pathway that their identifiers have in BiGG, VMH, KEGG or MetaCyc, so a group may be only a fragment of its pathway.
The model names genes by KEGG entries, such as bxe:Bxe_A0172. These are probably homologs, not this organism's own genes.

reaction | equation | compartment | EC | gene rule | PMID
(S)-Methylmalonate semialdehyde:NAD+ oxidoreductase | 3-Oxo-2-methylpropanoate + H2O + NAD <=> Methylmalonate + NADH + 2 H+ | cytosol | 1.2.1.3 | bxe:Bxe_A0172 or rop:ROP_pROB01-04030 or hse:Hsero_1022 or hse:Hsero_1138 or hse:Hsero_2254 or sld:T261_0279 | -
(S)-3-Hydroxyisobutyryl-CoA hydro-lyase | Methacrylyl-CoA + H2O <=> (S)-3-Hydroxyisobutyryl-CoA | cytosol | 4.2.1.17 | sur:STAUR_4320 or hse:Hsero_3886 or hse:Hsero_4136 or dex:HWD60_13890 or sthr:BXT84_12400 | -
Unsaturated Acyl-Coa Hydratase | 2-methyl-3-hydroxy-butyryl-CoA <=> Tiglyl-CoA + H2O | cytosol | 4.2.1.17 | sur:STAUR_4320 or hse:Hsero_3886 or hse:Hsero_4136 or dex:HWD60_13890 or sthr:BXT84_12400 | -
Valine Transaminase | L-Valine + 2-Oxoglutarate <=> L-Glutamate + 3-Methyl-2-oxobutanoate | cytosol | 2.6.1.42, 2.6.1.6 | hsz:ACP92_03330 | -
Isoleucine Transaminase | L-Isoleucine + 2-Oxoglutarate <=> 3MOP + L-Glutamate | cytosol | 2.6.1.42 | hsz:ACP92_03330 | -
BRANCHED-CHAINAMINOTRANSFERLEU-RXN | L-Leucine + 2-Oxoglutarate <=> 4MOP + L-Glutamate | cytosol | 2.6.1.42, 2.6.1.6, 2.6.1.67 | hsz:ACP92_03330 | -
3-methyl-2-oxobutanoate dehydrogenase, 4-Methyl-2-oxopentanoate transforming | TPP + H+ + 4MOP <=> 3-Methyl-1-hydroxybutyl-TPP + CO2 | cytosol | 1.2.4.4 | phm:PSMK_10410 | -
3-methyl-2-oxobutanoate dehydrogenase, 3-Methyl-2-oxopentanoate transforming | TPP + H+ + 3MOP <=> 2-Methyl-1-hydroxybutyl-TPP + CO2 | cytosol | 1.2.4.4 | phm:PSMK_10410 | -
3-methyl-2-oxobutanoate dehydrogenase | TPP + H+ + 3-Methyl-2-oxobutanoate <=> CO2 + 2-Methyl-1-hydroxypropyl-TPP | cytosol | 1.2.4.4 | phm:PSMK_10410 | -
3-methyl-2-oxobutanoate dehydrogenase, 2-Methyl-1-hydroxypropyl-ThPP transforming | 2-Methyl-1-hydroxypropyl-TPP + Lipoamide <=> TPP + S-(2-Methylpropionyl)-dihydrolipoamide | cytosol | 1.2.4.4 | phm:PSMK_10410 | -
Isovaleryl-Coa Dehydrogenase | Isovaleryl-CoA + FAD <=> FADH2 + Dimethylacryloyl-CoA | cytosol | 1.3.8.4, 1.3.99.10, 1.3.99.3 | pla:Plav_0775 or rpc:RPC_0737 or hse:Hsero_2798 or mee:DA075_21555 or psey:GU243_03785 or hse:Hsero_4687 | -
Enoyl-Coa Hydratase, 3-Hydroxyisovaleryl-Coa Forming | Dimethylacryloyl-CoA + H2O <=> 3-Hydroxyisovaleryl-CoA | cytosol | 4.2.1.17 | sur:STAUR_4320 or hse:Hsero_3886 or hse:Hsero_4136 or dex:HWD60_13890 or sthr:BXT84_12400 | -
Beta-Methylcrotonyl-Coa Carboxylase | ATP + H2CO3 + Dimethylacryloyl-CoA => 3-Methylglutaconyl-CoA + ADP + Phosphate + H+ | cytosol | 6.4.1.4 | hse:Hsero_4690 or hse:Hsero_4691 | -
Methylglutaconyl-Coa Hydratase | HMG-CoA <=> H2O + 3-Methylglutaconyl-CoA | cytosol | 4.2.1.18 | hse:Hsero_3076 | -
(2S,3S)-3-hydroxy-2-methylbutanoyl-CoA:NAD+ oxidoreductase | NAD + 2-methyl-3-hydroxy-butyryl-CoA <=> NADH + H+ + 2-Methylacetoacetyl-CoA | cytosol | 1.1.1.178, 1.1.1.35 | sale:EPH95_16455 | -
Acetyl-Coa C-Acyltransferase | 2-Methylacetoacetyl-CoA + CoA <=> Acetyl-CoA + Propionyl-CoA | cytosol | 2.3.1.16, 2.3.1.9 | hrb:Hrubri_3954 or hhf:E2K99_01350 or hse:Hsero_4135 | -
Methylmalonate-Semialdehyde Dehydrogenase (Acylating) | (2S)-2-methyl-3-oxopropanoate + NAD + CoA <=> NADH + CO2 + Propionyl-CoA | cytosol | 1.2.1.27 | hse:Hsero_4798 or hsz:ACP92_15390 or hse:Hsero_4648 | -
Propionyl-Coa Carboxylase | ATP + Propionyl-CoA + H2CO3 => ADP + Phosphate + H+ + D-methylmalonyl-CoA | cytosol | 6.4.1.3 | strd:NI25_14280 | -
Methylmalonyl-Coa Epimerase | L-methylmalonyl-CoA <=> D-methylmalonyl-CoA | cytosol | 5.1.99.1 | splm:BXU08_05210 | -
L-Alanine:3-oxopropanoate aminotransferase | L-Alanine + 3-Oxo-2-methylpropanoate <=> L-3-Amino-isobutyrate + Pyruvate | cytosol | 2.6.1.18 | hse:Hsero_4647 | -
3-Hydroxy-2-methylpropanoate:NAD+ oxidoreductase | (2R)-3-hydroxy-2-methylpropanoate + NAD <=> NADH + H+ + (2S)-2-methyl-3-oxopropanoate | cytosol | 1.1.1.31, 1.1.1.35 | pna:Pnap_0601 or hse:Hsero_3066 or bpm:BURPS1710b_0030 | -

Subsystem: Valine, leucine and isoleucine degradation